One subsystem of 57040.0 (lanl/friendlyNets), a genome-scale metabolic model of Malonomonas rubra: 37 reactions and 29 genes.
The model file names no subsystems; reactions are grouped by the subsystem or pathway that their identifiers have in BiGG, VMH, KEGG or MetaCyc, so a group may be only a fragment of its pathway.

reaction | equation | compartment | EC | gene rule | PMID
ATP:CMP phosphotransferase | ATP + CMP + H+ ⇌ ADP + CDP | cytosol | 2.7.4.14, 2.7.4.25 | SHI58443.1 or SHJ78416.1 | -
ATP:CDP phosphotransferase | ATP + CDP ⇌ ADP + CTP | cytosol | 2.7.4.6 | SHI73699.1 | -
2'-Deoxyuridine 5'-triphosphate:oxydized-thioredoxin 2'-oxidoreductase | trdrd + CTP → trdox + H2O + dCTP | cytosol | 1.17.4.2 | SHJ11573.1 | -
ATP:dCDP phosphotransferase | dCDP + ATP ⇌ dCTP + ADP | cytosol | 2.7.4.6 | SHI73699.1 | -
NADPH:oxidized-thioredoxin oxidoreductase | NADPH + H+ + trdox ⇌ NADP + trdrd | cytosol | 1.6.4.5, 1.8.1.9 | SHJ19105.1 | -
2'-Deoxyuridine 5'-triphosphate:oxydized-thioredoxin 2'-oxidoreductase | UTP + trdrd → H2O + dUTP + trdox | cytosol | 1.17.4.2 | SHJ11573.1 | -
ATP:dUDP phosphotransferase | dUDP + ATP ⇌ dUTP + ADP | cytosol | 2.7.4.6 | SHI73699.1 | -
dUTP nucleotidohydrolase | H2O + dUTP → PPi + 2 H+ + dUMP | cytosol | 3.6.1.19, 3.6.1.23 | SHJ58008.1 | -
ATP:dUMP phosphotransferase | ATP + H+ + dUMP ⇌ ADP + dUDP | cytosol | 2.7.4.4, 2.7.4.9 | SHJ29316.1 or SHI72321.1 | -
2'-Deoxyuridine 5'-monophosphate phosphohydrolase | H2O + dUMP → Deoxyuridine + Phosphate | cytosol | 3.1.3.5 | SHI70741.1 or SHI70741.1 or SHI44751.1 or SHJ09802.1 | -
deoxyuridine:orthophosphate 2-deoxy-D-ribosyltransferase | Phosphate + Deoxyuridine ⇌ Uracil + deoxyribose-1-phosphate | cytosol | 2.4.2.1, 2.4.2.23, 2.4.2.3 | SHI73484.1 | -
UMP:diphosphate phospho-alpha-D-ribosyltransferase | Uracil + PRPP → PPi + H+ + UMP | cytosol | 2.4.2.9 | SHJ92825.1 and SHI93050.1 | -
Uridine 5'-monophosphate phosphohydrolase | H2O + UMP → Uridine + Phosphate | cytosol | 3.1.3.5 | SHI44751.1 or SHJ09802.1 or SHI70741.1 | -
Uridine:phosphate alpha-D-ribosyltransferase | Phosphate + Uridine ⇌ Uracil + Ribose 1-phosphate | cytosol | 2.4.2.2, 2.4.2.3 | SHJ52867.1 | -
ATP:UMP phosphotransferase | ATP + H+ + UMP ⇌ ADP + UDP | cytosol | 2.7.4.14, 2.7.4.22, 2.7.4.4 | SHI51085.1 | -
5,10-Methylenetetrahydrofolate:dUMP C-methyltransferase | 5-10-Methylenetetrahydrofolate + dUMP → dTMP + Dihydrofolate | cytosol | 2.1.1.45 | - | -
Thymidylate 5'-phosphohydrolase | dTMP + H2O → Thymidine + Phosphate | cytosol | 3.1.3.35, 3.1.3.5 | SHI44751.1 or SHJ09802.1 or SHI70741.1 | -
ATP:dTMP phosphotransferase | ATP + H+ + dTMP ⇌ ADP + dTDP | cytosol | 2.7.4.12, 2.7.4.13, 2.7.4.9 | SHJ29316.1 or SHI72321.1 | -
ATP:dTDP phosphotransferase | ATP + dTDP ⇌ ADP + TTP | cytosol | 2.7.4.6 | SHI73699.1 | -
CTP diphosphohydrolase (diphosphate-forming) | H2O + CTP → PPi + CMP + 2 H+ | cytosol | 3.6.1.-, 3.6.1.65, 3.6.1.8 | SHI71610.1 | -
ATP:2'-deoxy-5-hydroxymethylcytidine-5'-diphosphate phosphotransferase | 2'-Deoxy-5-hydroxymethylcytidine-5'-diphosphate + ATP → 2'-Deoxy-5-hydroxymethylcytidine-5'-triphosphate + ADP | cytosol | 2.7.4.6 | SHI73699.1 | -
ATP:dCMP phosphotransferase | dCMP + ATP + H+ ⇌ ADP + dCDP | cytosol | 2.7.4.14, 2.7.4.25 | SHI58443.1 or SHJ78416.1 | -
2'-Deoxycytidine 5'-monophosphate phosphohydrolase | H2O + dCMP → Deoxycytidine + Phosphate | cytosol | 3.1.3.-, 3.1.3.5 | SHI44751.1 or SHJ09802.1 or SHI70741.1 | -
dCMP aminohydrolase | H2O + H+ + dCMP → dUMP + NH3 | cytosol | 3.5.4.12 | SHI71301.1 | -
(S)-Dihydroorotate amidohydrolase | S-Dihydroorotate + H2O ⇌ N-Carbamoyl-L-aspartate + H+ | cytosol | 3.5.2.3 | SHJ92770.1 | -
Cytidine-5'-monophosphate phosphohydrolase | H2O + CMP → Cytidine + Phosphate | cytosol | 3.1.3.5, 3.1.3.91 | SHI70741.1 or SHI44751.1 or SHJ09802.1 | -
P1,P4-bis(5'-uridyl)-tetraphosphate uridylohydrolase | UppppU + H2O → UTP + H+ + UMP | cytosol | 3.6.1.17 | SHI70263.1 | -
Uridine triphosphate pyrophosphohydrolase | H2O + UTP → PPi + 2 H+ + UMP | cytosol | 3.6.1.19, 3.6.1.8 | SHI71610.1 | -
UTP:L-glutamine amido-ligase (ADP-forming) | H2O + ATP + L-Glutamine + UTP → ADP + Phosphate + L-Glutamate + CTP + 2 H+ | cytosol | 6.3.4.2 | SHI78264.1 | -
UTP:ammonia ligase(ADP-forming) | ATP + NH3 + UTP → ADP + Phosphate + CTP + 2 H+ | cytosol | 6.3.4.2 | SHI78264.1 | -
ATP:UDP phosphotransferase | ATP + UDP ⇌ ADP + UTP | cytosol | 2.7.4.6 | SHI73699.1 | -
hydrogen-carbonate:L-glutamine amido-ligase (ADP-forming, carbamate-phosphorylating) | H2O + 2 ATP + L-Glutamine + H2CO3 → 2 ADP + Phosphate + L-Glutamate + 2 H+ + Carbamoylphosphate | cytosol | 6.3.5.5 | SHJ92724.1 and SHJ92747.1 | -
Carbamoyl-phosphate:L-aspartate carbamoyltransferase | L-Aspartate + Carbamoylphosphate → Phosphate + H+ + N-Carbamoyl-L-aspartate | cytosol | 2.1.3.2 | SHJ92799.1 | -
(S)-dihydroorotate:NAD+ oxidoreductase | NAD + S-Dihydroorotate ⇌ NADH + H+ + Orotate | cytosol | 1.3.1.14, 1.3.3.2 | SHI74314.1 or SHI74349.1 | -
Orotidine-5'-phosphate:diphosphate phospho-alpha-D-ribosyl-transferase | Orotate + PRPP → PPi + H+ + Orotidylic acid | cytosol | 2.4.2.10 | SHJ55807.1 | -
orotidine-5'-phosphate carboxy-lyase (UMP-forming) | Orotidylic acid + H+ → UMP + CO2 | cytosol | 4.1.1.23 | SHJ42100.1 | -
3-hydroxypropionate:NADP+ oxidoreductase | Hydracrylic acid + NADP ⇌ 3-Oxopropanoate + NADPH + H+ | cytosol | 1.1.1.-, 1.1.1.298 | SHJ39478.1 | -

Genes: SHI58443.1, SHJ78416.1, SHI73699.1, SHI44751.1, SHJ09802.1, SHI70741.1, SHJ11573.1, SHJ42100.1, SHI71301.1, SHJ55807.1, SHJ92770.1, SHI71610.1, SHJ92825.1, SHI93050.1, SHI78264.1, SHJ92799.1, SHI70263.1, SHJ92724.1, SHJ92747.1, SHJ52867.1, SHI74314.1, SHI74349.1, SHJ29316.1, SHI72321.1, SHI51085.1, SHI73484.1, SHJ58008.1, SHJ19105.1, SHJ39478.1

Subsystem: Pyrimidine metabolism